Lysine metabolism in an organism or community that the file does not name
Subsystem of Psychrobacter_sp_S7_bc06_testmultiplegenomes (TheMEMOLab/SalmonMicrobialGenomeAtlas_SMGA), a genome-scale metabolic model of an organism or community that the file does not name. It holds 11 reactions and 10 genes.

1. dihydrodipicolinate synthase
   L-Aspartate 4-semialdehyde + Pyruvate => 2,3-Dihydrodipicolinate + 2 H2O + H+  (cytosol)
   Genes: Psychrobacter_sp._S7_bc06__testmultiplegenomes.RAST.CDS.152

2. dihydrodipicolinate reductase (NADPH), EC 1.3.1.26
   2,3-Dihydrodipicolinate + H+ + NADPH => NADP+ + 2,3,4,5-Tetrahydrodipicolinate  (cytosol)
   Genes: Psychrobacter_sp._S7_bc06__testmultiplegenomes.RAST.CDS.2736

3. 2,3,4,5-Tetrahydrodipicolinate:NAD+ oxidoreductase
   NAD+ + 2,3,4,5-Tetrahydrodipicolinate <=> 2,3-Dihydrodipicolinate + H+ + NADH  (cytosol)
   Genes: Psychrobacter_sp._S7_bc06__testmultiplegenomes.RAST.CDS.2736

4. tetrahydrodipicolinate succinylase, EC 2.3.1.117
   H2O + Succinyl-CoA + 2,3,4,5-Tetrahydrodipicolinate => CoA + N-Succinyl-2-L-amino-6-oxoheptanedioate  (cytosol)
   Genes: Psychrobacter_sp._S7_bc06__testmultiplegenomes.RAST.CDS.1742 or Psychrobacter_sp._S7_bc06__testmultiplegenomes.RAST.CDS.1743

5. succinyldiaminopimelate transaminase, EC 2.6.1.17
   2-Oxoglutarate + N-Succinyl-LL-2,6-diaminoheptanedioate <=> L-glutamate + N-Succinyl-2-L-amino-6-oxoheptanedioate  (cytosol)
   Genes: Psychrobacter_sp._S7_bc06__testmultiplegenomes.RAST.CDS.495

6. L-2-Amino-6-oxopimelate conversion to 2,3,4,5-Tetrahydrodipicolinate (spontaneous)
   L-2-Amino-6-oxopimelate => H2O + H+ + 2,3,4,5-Tetrahydrodipicolinate  (cytosol)

7. L-pipecolate oxidase (1.5.3.7)
   L-pipecolic acid + O2 => Hydrogen peroxide + H+ + 1-piperideine-6-carboxylate  (cytosol)
   Genes: Psychrobacter_sp._S7_bc06__testmultiplegenomes.RAST.CDS.1587

8. succinyl-diaminopimelate desuccinylase, EC 3.5.1.18
   H2O + N-Succinyl-LL-2,6-diaminoheptanedioate => LL-2,6-Diaminoheptanedioate + Succinate  (cytosol)
   Genes: Psychrobacter_sp._S7_bc06__testmultiplegenomes.RAST.CDS.631

9. diaminopimelate epimerase, EC 5.1.1.7
   LL-2,6-Diaminoheptanedioate <=> meso-2,6-Diaminoheptanedioate  (cytosol)
   Genes: Psychrobacter_sp._S7_bc06__testmultiplegenomes.RAST.CDS.236

10. diaminopimelate decarboxylase, EC 4.1.1.20
   meso-2,6-Diaminoheptanedioate + H+ => CO2 + L-lysine  (cytosol)
   Genes: Psychrobacter_sp._S7_bc06__testmultiplegenomes.RAST.CDS.235

11. Lysine 2,3-aminomutase (EC 5.4.3.2)
   L-lysine <=> (3S)-3,6-Diaminohexanoate  (cytosol)
   Genes: Psychrobacter_sp._S7_bc06__testmultiplegenomes.RAST.CDS.2070